# Cardiolipin Biosynthesis CL(14:0/14:0/16:1(9Z)/18:1(11Z)) (SMP0082706, PW083724)

Organism: Caenorhabditis elegans
Category: Metabolic

## Description
Cardiolipin (CL) is an important component of the inner mitochondrial membrane where it constitutes about 20% of the total lipid composition. It is essential for the optimal function of numerous enzymes that are involved in mitochondrial energy metabolism (Wikipedia). Cardiolipin biosynthesis occurs mainly in the mitochondria, but there also exists an alternative synthesis route for CDP-diacylglycerol that takes place in the endoplasmic reticulum. This second route may supplement this pathway. All membrane-localized enzymes are coloured dark green in the image. First, dihydroxyacetone phosphate (or glycerone phosphate) from glycolysis is used by the cytosolic enzyme glycerol-3-phosphate dehydrogenase [NAD(+)] to synthesize sn-glycerol 3-phosphate. Second, the mitochondrial outer membrane enzyme glycerol-3-phosphate acyltransferase esterifies an acyl-group to the sn-1 position of sn-glycerol 3-phosphate to form 1-acyl-sn-glycerol 3-phosphate (lysophosphatidic acid or LPA). Third, the enzyme 1-acyl-sn-glycerol-3-phosphate acyltransferase converts LPA into phosphatidic acid (PA or 1,2-diacyl-sn-glycerol 3-phosphate) by esterifying an acyl-group to the sn-2 position of the glycerol backbone. PA is then transferred to the inner mitochondrial membrane to continue cardiolipin synthesis. Fourth, magnesium-dependent phosphatidate cytidylyltransferase catalyzes the conversion of PA into CDP-diacylglycerol. Fifth, CDP-diacylglycerol--glycerol-3-phosphate 3-phosphatidyltransferase synthesizes phosphatidylglycerophosphate (PGP). Sixth, phosphatidylglycerophosphatase and protein-tyrosine phosphatase dephosphorylates PGP to form phosphatidylglycerol (PG). Last, cardiolipin synthase catalyzes the synthesis of cardiolipin by transferring a phosphatidyl group from a second CDP-diacylglycerol to PG.

## Reactions and transport
1. NADH + Dihydroxyacetone phosphate + Hydrogen Ion => NAD + Glycerol 3-phosphate; enzyme: Glycerol-3-phosphate dehydrogenase [NAD(+)], cytoplasmic (gpdh-2)
2. Tetradecanoyl-CoA + Glycerol 3-phosphate => Coenzyme A + LPA(14:0/0:0); enzyme: Probable glycerol-3-phosphate acyltransferase, mitochondrial (acl-6)
3. LPA(14:0/0:0) + Tetradecanoyl-CoA => Coenzyme A + PA(14:0/14:0); enzyme: Putative 1-acyl-sn-glycerol-3-phosphate acyltransferase acl-1 (acl-1)
4. Transport: PA(14:0/14:0) [Mitochondrial Outer Membrane] => PA(14:0/14:0) [Mitochondrial Inner Membrane]
5. PA(14:0/14:0) + Cytidine triphosphate => CDP-DG(14:0/14:0) + Pyrophosphate; enzyme: Phosphatidate cytidylyltransferase (cdgs-1); EC 2.7.7.41
6. CDP-DG(14:0/14:0) + Glycerol 3-phosphate => Cytidine monophosphate + PGP(14:0/14:0); enzyme: CDP-diacylglycerol--glycerol-3-phosphate 3-phosphatidyltransferase (pgs-1); EC 2.7.8.5
7. Water + PGP(14:0/14:0) => PG(14:0/14:0) + Phosphate; enzyme: Uncharacterized protein (F13D11.3)
8. CDP-DG(16:1(9Z)/18:1(11Z)) + PG(14:0/14:0) => Cytidine monophosphate + CL(14:0/14:0/16:1(9Z)/18:1(11Z)); enzyme: Probable cardiolipin synthase (CMP-forming) (crls-1)

## Linked pathways
Glycolysis via Dihydroxyacetone phosphate

## Proteins
Probable glycerol-3-phosphate dehydrogenase 2 (gpdh-2, P34517); Probable cardiolipin synthase (CMP-forming) (crls-1, O01916); Uncharacterized protein (F13D11.3, Q19388); CDP-diacylglycerol--glycerol-3-phosphate 3-phosphatidyltransferase (pgs-1, Q9BL79); Phosphatidate cytidylyltransferase (cdgs-1, P53439); Putative 1-acyl-sn-glycerol-3-phosphate acyltransferase acl-1 (acl-1, Q93841); Probable glycerol-3-phosphate acyltransferase, mitochondrial (acl-6, Q22949)

## Metabolites
CDP-DG(14:0/14:0); CDP-DG(16:1(9Z)/18:1(11Z)); CL(14:0/14:0/16:1(9Z)/18:1(11Z)); Coenzyme A; Cytidine monophosphate; Cytidine triphosphate; Dihydroxyacetone phosphate; Glycerol 3-phosphate; Hydrogen Ion; LPA(14:0/0:0); NAD; NADH; PA(14:0/14:0); PG(14:0/14:0); PGP(14:0/14:0); Phosphate; Pyrophosphate; Tetradecanoyl-CoA; Water